Membrane Lipid Metabolism in Escherichia coli str. K-12 substr. MG1655
Subsystem of Escherichia coli str. K-12 substr. MG1655 (cnapy-org/metabolic-pathway-maps), a genome-scale metabolic model of Escherichia coli str. K-12 substr. MG1655. It holds 25 reactions and 27 genes.

- ATP + 7 Coenzyme A + 6 Flavin adenine dinucleotide oxidized + 6 H2O + 6 Nicotinamide adenine dinucleotide + Tetradecanoate (n-C14:0) => 7 Acetyl-CoA + AMP + 6 Flavin adenine dinucleotide reduced + 6 H+ + 6 Nicotinamide adenine dinucleotide - reduced + Diphosphate in the cytosol. Fatty acid oxidation (tetradecanoate), encoded by fadD and fadA and fadB and fadE.
- 2 Acetyl-CoA <=> Acetoacetyl-CoA + Coenzyme A in the cytosol. Acetyl-CoA C-acetyltransferase (EC 2.3.1.9), encoded by atoB.
- Acetyl-CoA + ATP + Bicarbonate <=> ADP + H+ + Malonyl-CoA + Phosphate in the cytosol. Acetyl-CoA carboxylase (EC 6.4.1.2), encoded by accB and accA and accD and accC.
- Acyl carrier protein + Malonyl-CoA <=> Coenzyme A + Malonyl-[acyl-carrier protein] in the cytosol. Malonyl-CoA-ACP transacylase (EC 2.3.1.-, 2.3.1.0, 2.3.1.39), encoded by fabD.
- Acetoacetyl-ACP + 14 H+ + 4 Malonyl-[acyl-carrier protein] + 10 Nicotinamide adenine dinucleotide phosphate - reduced => 4 Acyl carrier protein + 4 CO2 + Dodecanoyl-ACP (n-C12:0ACP) + 5 H2O + 10 Nicotinamide adenine dinucleotide phosphate in the cytosol. Fatty acid biosynthesis n C120, encoded by (fabI and fabF and fabG and fabZ) or (fabG and fabA and fabB and fabI) or (fabI and fabB and fabG and fabZ) or (fabG and fabA and fabF and fabI).
- Acyl carrier protein + Acetyl-CoA <=> Acetyl-ACP + Coenzyme A in the cytosol. Acetyl-CoA ACP transacylase (EC 2.3.1.-, 2.3.1.179, 2.3.1.180), encoded by fabH.
- Acetyl-ACP + H+ + Malonyl-[acyl-carrier protein] => Acyl carrier protein + Acetoacetyl-ACP + CO2 in the cytosol. Beta-ketoacyl-ACP synthase (EC 2.3.1.-, 2.3.1.179, 2.3.1.180), encoded by fabB or fabF.
- Acetoacetyl-ACP + 17 H+ + 5 Malonyl-[acyl-carrier protein] + 12 Nicotinamide adenine dinucleotide phosphate - reduced => 5 Acyl carrier protein + 5 CO2 + 6 H2O + Myristoyl-ACP (n-C14:0ACP) + 12 Nicotinamide adenine dinucleotide phosphate in the cytosol. Fatty acid biosynthesis (n-C14:0), encoded by (fabI and fabF and fabG and fabZ) or (fabG and fabA and fabB and fabI) or (fabI and fabB and fabG and fabZ) or (fabG and fabA and fabF and fabI).
- Glycerol 3-phosphate + 0.14 Cis-hexadec-9-enoyl-[acyl-carrier protein] (n-C16:1) + 0.04 Myristoyl-ACP (n-C14:0ACP) + Cis-octadec-11-enoyl-[acyl-carrier protein] (n-C18:1) + 0.72 Palmitoyl-ACP (n-C16:0ACP) + 0.1 Cis-tetradec-7-enoyl-[acyl-carrier protein] (n-C14:1) => 2 Acyl carrier protein + 0.02 Phosphatidate Ecoli in the cytosol. Phosphatidic acid synthase Ecoli, encoded by plsB and plsC.
- CTP + H+ + 0.02 Phosphatidate Ecoli <=> 0.02 CDPdiacylglycerol E coli + Diphosphate in the cytosol. CDP Diacylglycerol synthetase Ecoli, encoded by cdsA.
- 0.02 CDPdiacylglycerol E coli + H2O => CMP + 2 H+ + 0.02 Phosphatidate Ecoli in the cytosol. CDP Diacylglycerol pyrophostatase Ecoli, encoded by cdh.
- 0.02 CDPdiacylglycerol E coli + Glycerol 3-phosphate <=> CMP + H+ + 0.02 Phosphatidylglycerophosphate Ecoli in the cytosol. Phosphatidylglycerol synthase Ecoli, encoded by pgsA.
- H2O + 0.02 Phosphatidylglycerophosphate Ecoli => 0.02 Phosphatidylglycerol (Ecoli) + Phosphate in the cytosol. Phosphatidylglycerol phosphate phosphatase Ecoli (EC 3.1.3.27), encoded by pgpA or pgpB.
- 0.04 Phosphatidylglycerol (Ecoli) <=> 0.02 Cardiolipin (Ecoli) + Glycerol in the cytosol. Cardiolipin Synthase Ecoli, encoded by clsA.
- 0.02 CDPdiacylglycerol E coli + L-Serine <=> CMP + H+ + 0.02 Phosphatidylserine Ecoli in the cytosol. Phosphatidylserine syntase Ecoli, encoded by pssA.
- H+ + 0.02 Phosphatidylserine Ecoli => CO2 + 0.02 Phosphatidylethanolamine (ecoli) in the cytosol. Phosphatidylserine decarboxylase Ecoli (EC 4.1.1.65), encoded by psd.
- Acetoacetyl-ACP + 16 H+ + 5 Malonyl-[acyl-carrier protein] + 11 Nicotinamide adenine dinucleotide phosphate - reduced => 5 Acyl carrier protein + 5 CO2 + 6 H2O + 11 Nicotinamide adenine dinucleotide phosphate + Cis-tetradec-7-enoyl-[acyl-carrier protein] (n-C14:1) in the cytosol. Fatty acid biosynthesis n C141, encoded by fabI and fabB and fabA and fabG and fabZ.
- Acetoacetyl-ACP + 20 H+ + 6 Malonyl-[acyl-carrier protein] + 14 Nicotinamide adenine dinucleotide phosphate - reduced => 6 Acyl carrier protein + 6 CO2 + 7 H2O + 14 Nicotinamide adenine dinucleotide phosphate + Palmitoyl-ACP (n-C16:0ACP) in the cytosol. Fatty acid biosynthesis (n-C16:0), encoded by (fabI and fabF and fabG and fabZ) or (fabG and fabA and fabB and fabI) or (fabI and fabB and fabG and fabZ) or (fabG and fabA and fabF and fabI).
- Acetoacetyl-ACP + 19 H+ + 6 Malonyl-[acyl-carrier protein] + 13 Nicotinamide adenine dinucleotide phosphate - reduced => 6 Acyl carrier protein + 6 CO2 + 7 H2O + Cis-hexadec-9-enoyl-[acyl-carrier protein] (n-C16:1) + 13 Nicotinamide adenine dinucleotide phosphate in the cytosol. Fatty acid biosynthesis n C161, encoded by fabI and fabB and fabA and fabG and fabZ.
- Acetoacetyl-ACP + 22 H+ + 7 Malonyl-[acyl-carrier protein] + 15 Nicotinamide adenine dinucleotide phosphate - reduced => 7 Acyl carrier protein + 7 CO2 + 8 H2O + 15 Nicotinamide adenine dinucleotide phosphate + Cis-octadec-11-enoyl-[acyl-carrier protein] (n-C18:1) in the cytosol. Fatty acid biosynthesis (n-C18:1), encoded by fabI and fabF and fabA and fabB and fabG and fabZ.
- Dodecanoyl-ACP (n-C12:0ACP) + 2 H+ + Malonyl-[acyl-carrier protein] + Nicotinamide adenine dinucleotide phosphate - reduced => (R)-3-Hydroxytetradecanoyl-[acyl-carrier protein] + Acyl carrier protein + CO2 + Nicotinamide adenine dinucleotide phosphate in the cytosol. 3-hydroxy-myristoyl-ACP synthesis, encoded by (fabB and fabG) or (fabF and fabG).
- Acetyl-CoA + H+ + Malonyl-[acyl-carrier protein] => Acetoacetyl-ACP + CO2 + Coenzyme A in the cytosol. Beta-ketoacyl-ACP synthase (2) (EC 2.3.1.180), encoded by fabH.
- H+ + Malonyl-[acyl-carrier protein] => Acetyl-ACP + CO2 in the cytosol. Malonyl-ACP decarboxylase (EC 2.3.1, 4.1.1.87), encoded by fabB.
- ATP + 8 Coenzyme A + 7 Flavin adenine dinucleotide oxidized + 7 H2O + Hexadecanoate (n-C16:0) + 7 Nicotinamide adenine dinucleotide => 8 Acetyl-CoA + AMP + 7 Flavin adenine dinucleotide reduced + 7 H+ + 7 Nicotinamide adenine dinucleotide - reduced + Diphosphate in the cytosol. Fatty acid oxidation (n-C16:0), encoded by fadD and fadA and fadB and fadE.
- ATP + 9 Coenzyme A + 8 Flavin adenine dinucleotide oxidized + 8 H2O + 8 Nicotinamide adenine dinucleotide + Octadecanoate (n-C18:0) => 9 Acetyl-CoA + AMP + 8 Flavin adenine dinucleotide reduced + 8 H+ + 8 Nicotinamide adenine dinucleotide - reduced + Diphosphate in the cytosol. Fatty acid oxidation (octadecanoate), encoded by fadD and fadA and fadB and fadE.